A KEGG organism pathway
Organism: Acinetobacter baumannii AC29 (Prokaryotes > Bacteria > other Gammaproteobacteria > Acinetobacter) (part 1 of 2)
Projected from a reference pathway through KEGG orthologs, so not all of it need apply to this organism.

## Reaction sequence 1
1. Benzoate <=> (1R,6S)-1,6-Dihydroxycyclohexa-2,4-diene-1-carboxylate. Benzoate + NADH + H+ + Oxygen <=> (1R,6S)-1,6-Dihydroxycyclohexa-2,4-diene-1-carboxylate + NAD+ (R05621, EC 1.14.12.10). Catalysed by benzoate/toluate 1,2-dioxygenase subunit alpha: BL01_13760; benzoate/toluate 1,2-dioxygenase subunit beta: BL01_13765; benzoate/toluate 1,2-dioxygenase reductase component: BL01_13770.
2. (1R,6S)-1,6-Dihydroxycyclohexa-2,4-diene-1-carboxylate <=> Catechol. (1R,6S)-1,6-Dihydroxycyclohexa-2,4-diene-1-carboxylate + NAD+ <=> Catechol + NADH + CO2 + H+ (R00813, EC 1.3.1.25). Catalysed by dihydroxycyclohexadiene carboxylate dehydrogenase: BL01_13775.
3. New starting compound: Toluate <=> cis-1,2-Dihydroxy-4-methylcyclohexa-3,5-diene-1-carboxylate. Toluate + Oxygen + NADH + H+ <=> cis-1,2-Dihydroxy-4-methylcyclohexa-3,5-diene-1-carboxylate + NAD+ (R05290, EC 1.14.12.-). Catalysed by benzoate/toluate 1,2-dioxygenase subunit alpha: BL01_13760; benzoate/toluate 1,2-dioxygenase subunit beta: BL01_13765; benzoate/toluate 1,2-dioxygenase reductase component: BL01_13770.
4. cis-1,2-Dihydroxy-4-methylcyclohexa-3,5-diene-1-carboxylate <=> 4-Methylcatechol. cis-1,2-Dihydroxy-4-methylcyclohexa-3,5-diene-1-carboxylate + NAD+ <=> 4-Methylcatechol + CO2 + NADH + H+ (R05292, EC 1.3.1.67). Catalysed by dihydroxycyclohexadiene carboxylate dehydrogenase: BL01_13775.
5. New starting compound: o-Toluate <=> 1,2-Dihydroxy-6-methylcyclohexa-3,5-dienecarboxylate. o-Toluate + Oxygen + NADH + H+ <=> 1,2-Dihydroxy-6-methylcyclohexa-3,5-dienecarboxylate + NAD+ (R05428, EC 1.14.12.-). Catalysed by benzoate/toluate 1,2-dioxygenase subunit alpha: BL01_13760; benzoate/toluate 1,2-dioxygenase subunit beta: BL01_13765; benzoate/toluate 1,2-dioxygenase reductase component: BL01_13770.
6. 1,2-Dihydroxy-6-methylcyclohexa-3,5-dienecarboxylate <=> 2,3-Dihydroxytoluene. 1,2-Dihydroxy-6-methylcyclohexa-3,5-dienecarboxylate + NAD+ <=> 2,3-Dihydroxytoluene + NADH + CO2 + H+ (R05314, EC 1.3.1.68). Catalysed by dihydroxycyclohexadiene carboxylate dehydrogenase: BL01_13775.
7. New starting compound: m-Methylbenzoate <=> 1,6-Dihydroxy-5-methylcyclohexa-2,4-dienecarboxylate. m-Methylbenzoate + NADH + Oxygen + H+ <=> 1,6-Dihydroxy-5-methylcyclohexa-2,4-dienecarboxylate + NAD+ (R05665, EC 1.14.12.-). Catalysed by benzoate/toluate 1,2-dioxygenase subunit alpha: BL01_13760; benzoate/toluate 1,2-dioxygenase subunit beta: BL01_13765; benzoate/toluate 1,2-dioxygenase reductase component: BL01_13770.
8. 1,6-Dihydroxy-5-methylcyclohexa-2,4-dienecarboxylate <=> 2,3-Dihydroxytoluene. 1,6-Dihydroxy-5-methylcyclohexa-2,4-dienecarboxylate + NAD+ <=> 2,3-Dihydroxytoluene + CO2 + NADH + H+ (R05309, EC 1.3.1.-). Catalysed by dihydroxycyclohexadiene carboxylate dehydrogenase: BL01_13775.

## Reaction sequence 2
1. Oxaloacetate + Propanoyl-CoA <=> 2-Methylcitrate. 2-Methylcitrate + CoA <=> Propanoyl-CoA + Oxaloacetate + H2O (R00931, EC 2.3.3.5). Catalysed by 2-methylcitrate synthase: BL01_01330.
2. 2-Methylcitrate <=> 2-Methyl-trans-aconitate. 2-Methylcitrate <=> 2-Methyl-trans-aconitate + H2O (R11263, EC 4.2.1.117). Catalysed by 2-methylcitrate dehydratase (2-methyl-trans-aconitate forming): BL01_01325.
3. 2-Methyl-trans-aconitate <=> (Z)-But-2-ene-1,2,3-tricarboxylate (R11264, EC 5.3.3.-). Catalysed by 2-methylaconitate isomerase: BL01_05380.
4. (Z)-But-2-ene-1,2,3-tricarboxylate <=> (2S,3R)-3-Hydroxybutane-1,2,3-tricarboxylate. (2S,3R)-3-Hydroxybutane-1,2,3-tricarboxylate <=> (Z)-But-2-ene-1,2,3-tricarboxylate + H2O (R04425, EC 4.2.1.99). Catalysed by aconitate hydratase 2 / 2-methylisocitrate dehydratase: BL01_17285.
5. (2S,3R)-3-Hydroxybutane-1,2,3-tricarboxylate <=> Succinate. (2S,3R)-3-Hydroxybutane-1,2,3-tricarboxylate <=> Pyruvate + Succinate (R00409, EC 4.1.3.30). Catalysed by isocitrate/methylisocitrate lyase: BL01_14280; methylisocitrate lyase: prpB (BL01_01335).
6. Succinate <=> Fumarate. Quinone + Succinate <=> Hydroquinone + Fumarate (R02164, EC 1.3.5.1). Catalysed by succinate dehydrogenase flavoprotein subunit: BL01_05100; succinate dehydrogenase iron-sulfur subunit: sdhB (BL01_05095); succinate dehydrogenase cytochrome b subunit: BL01_05110; succinate dehydrogenase membrane anchor subunit: BL01_05105.
7. Fumarate <=> (S)-Malate. (S)-Malate <=> Fumarate + H2O (R01082, EC 4.2.1.2). Catalysed by fumarate hydratase, class I: BL01_12775; fumarate hydratase, class II: BL01_04420.
8. (S)-Malate <=> Oxaloacetate. (S)-Malate + NAD+ <=> Oxaloacetate + NADH + H+ (R00342, EC 1.1.1.37). Catalysed by malate dehydrogenase: BL01_17455. Alternatively: (S)-Malate + Quinone <=> Oxaloacetate + Hydroquinone (R00361, EC 1.1.5.4). Catalysed by malate dehydrogenase (quinone): BL01_11335.

## Reaction sequence 3
1. D-Fructose 6-phosphate + D-Glyceraldehyde 3-phosphate <=> D-Erythrose 4-phosphate + D-Xylulose 5-phosphate (R01067, EC 2.2.1.1). Catalysed by transketolase: BL01_11560, BL01_11565, BL01_18230.
2. D-Erythrose 4-phosphate + D-Fructose 6-phosphate <=> Sedoheptulose 7-phosphate + D-Glyceraldehyde 3-phosphate. Sedoheptulose 7-phosphate + D-Glyceraldehyde 3-phosphate <=> D-Erythrose 4-phosphate + D-Fructose 6-phosphate (R08575, EC 2.2.1.2). Catalysed by transaldolase: BL01_14375.
3. Sedoheptulose 7-phosphate + D-Glyceraldehyde 3-phosphate <=> D-Ribose 5-phosphate + D-Xylulose 5-phosphate (R01641, EC 2.2.1.1). Catalysed by transketolase: BL01_11560, BL01_11565, BL01_18230.
4. D-Xylulose 5-phosphate <=> D-Ribulose 5-phosphate. D-Ribulose 5-phosphate <=> D-Xylulose 5-phosphate (R01529, EC 5.1.3.1). Catalysed by ribulose-phosphate 3-epimerase: BL01_11030.
5. D-Ribulose 5-phosphate <=> D-Ribose 5-phosphate. D-Ribose 5-phosphate <=> D-Ribulose 5-phosphate (R01056, EC 5.3.1.6). Catalysed by ribose 5-phosphate isomerase A: BL01_00470.

## Reaction sequence 4
1. Catechol <=> cis,cis-Muconate. Catechol + Oxygen <=> cis,cis-Muconate (R00817, EC 1.13.11.1). Catalysed by catechol 1,2-dioxygenase: BL01_00810.
2. cis,cis-Muconate <=> (S)-5-Oxo-2,5-dihydrofuran-2-acetate (R06989, EC 5.5.1.1). Catalysed by muconate cycloisomerase: BL01_00820.
3. (S)-5-Oxo-2,5-dihydrofuran-2-acetate <=> 2-Oxo-2,3-dihydrofuran-5-acetate (R06990, EC 5.3.3.4). Catalysed by muconolactone D-isomerase: BL01_00815.
4. 2-Oxo-2,3-dihydrofuran-5-acetate <=> 3-Oxoadipate. 2-Oxo-2,3-dihydrofuran-5-acetate + H2O <=> 3-Oxoadipate (R02991, EC 3.1.1.24). Catalysed by 3-oxoadipate enol-lactonase: BL01_00605, BL01_00790.

## Reaction sequence 5
1. Anthranilate <=> Catechol. Anthranilate + Oxygen + NADH + H+ <=> Catechol + Ammonia + CO2 + NAD+ (R00823, EC 1.14.12.1). Catalysed by anthranilate 1,2-dioxygenase (deaminating, decarboxylating) large subunit: BL01_01855; anthranilate 1,2-dioxygenase (deaminating, decarboxylating) small subunit: BL01_01860; anthranilate 1,2-dioxygenase reductase component: antC (BL01_01865). Alternatively: Anthranilate + Oxygen + NADPH + H+ <=> Catechol + Ammonia + CO2 + NADP+ (R00825, EC 1.14.12.1). Catalysed by anthranilate 1,2-dioxygenase (deaminating, decarboxylating) large subunit: BL01_01855; anthranilate 1,2-dioxygenase (deaminating, decarboxylating) small subunit: BL01_01860; anthranilate 1,2-dioxygenase reductase component: antC.

## Reaction sequence 6
1. Acetyl-CoA <=> Acetyl phosphate. Acetyl-CoA + Orthophosphate <=> CoA + Acetyl phosphate (R00230, EC 2.3.1.8). Catalysed by phosphate acetyltransferase: BL01_12770.
2. Acetyl phosphate <=> Acetate. ATP + Acetate <=> ADP + Acetyl phosphate (R00315, EC 2.7.2.1). Catalysed by acetate kinase: BL01_12765.

## Reaction sequence 7 (genes listed for only part of it)
1. CO2 + D-Ribulose 1,5-bisphosphate <=> 3-Phospho-D-glycerate. Reaction R00024. No gene is listed for this step.
2. 3-Phospho-D-glycerate <=> 3-Phospho-D-glyceroyl phosphate. ATP + 3-Phospho-D-glycerate <=> ADP + 3-Phospho-D-glyceroyl phosphate (R01512, EC 2.7.2.3). Catalysed by phosphoglycerate kinase: BL01_12400.
3. 3-Phospho-D-glyceroyl phosphate <=> D-Glyceraldehyde 3-phosphate. D-Glyceraldehyde 3-phosphate + Orthophosphate + NAD+ <=> 3-Phospho-D-glyceroyl phosphate + NADH + H+ (R01061, EC 1.2.1.12). Catalysed by glyceraldehyde 3-phosphate dehydrogenase (phosphorylating): BL01_06305, BL01_15575.
4. D-Glyceraldehyde 3-phosphate <=> Glycerone phosphate (R01015, EC 5.3.1.1). Catalysed by triosephosphate isomerase (TIM): BL01_03160.
5. D-Glyceraldehyde 3-phosphate + Glycerone phosphate <=> D-Fructose 1,6-bisphosphate. D-Fructose 1,6-bisphosphate <=> Glycerone phosphate + D-Glyceraldehyde 3-phosphate (R01068, EC 4.1.2.13). Catalysed by fructose-bisphosphate aldolase, class II: BL01_12390.
6. D-Fructose 1,6-bisphosphate <=> D-Fructose 6-phosphate. D-Fructose 1,6-bisphosphate + H2O <=> D-Fructose 6-phosphate + Orthophosphate (R00762, EC 3.1.3.11). Catalysed by fructose-1,6-bisphosphatase I: BL01_06005.
7. D-Fructose 6-phosphate + D-Glyceraldehyde 3-phosphate <=> D-Erythrose 4-phosphate + D-Xylulose 5-phosphate. Reaction R01067 (BL01_11560, BL01_11565, BL01_18230), as in step 1 of reaction sequence 3.
8. D-Erythrose 4-phosphate + Glycerone phosphate <=> Sedoheptulose 1,7-bisphosphate. Sedoheptulose 1,7-bisphosphate <=> Glycerone phosphate + D-Erythrose 4-phosphate (R01829, EC 4.1.2.13). Catalysed by fructose-bisphosphate aldolase, class II: BL01_12390.
9. From the product of step 7: D-Erythrose 4-phosphate + D-Fructose 6-phosphate <=> Sedoheptulose 7-phosphate + D-Glyceraldehyde 3-phosphate. Reaction R08575 (BL01_14375), as in step 2 of reaction sequence 3.
10. From the product of step 8: Sedoheptulose 1,7-bisphosphate <=> Sedoheptulose 7-phosphate. Reaction R01845. No gene is listed for this step.
11. Sedoheptulose 7-phosphate + D-Glyceraldehyde 3-phosphate <=> D-Ribose 5-phosphate + D-Xylulose 5-phosphate. Reaction R01641 (BL01_11560, BL01_11565, BL01_18230), as in step 3 of reaction sequence 3.
12. D-Ribose 5-phosphate <=> D-Ribulose 5-phosphate. Reaction R01056 (BL01_00470), as in step 5 of reaction sequence 3.
13. From the product of step 11: D-Xylulose 5-phosphate <=> D-Ribulose 5-phosphate. Reaction R01529 (BL01_11030), as in step 4 of reaction sequence 3.
14. D-Ribulose 5-phosphate <=> D-Ribulose 1,5-bisphosphate. Reaction R01523. No gene is listed for this step.

## Reaction sequence 8 (genes listed for only part of it)
1. Acetyl-CoA <=> Pyruvate. Reaction R01196 or R10866. No gene is listed for this step.
2. Pyruvate <=> Phosphoenolpyruvate. ATP + Pyruvate + H2O <=> AMP + Phosphoenolpyruvate + Orthophosphate (R00199, EC 2.7.9.2). Catalysed by pyruvate, water dikinase: BL01_12755.
3. Phosphoenolpyruvate <=> Oxaloacetate. Orthophosphate + Oxaloacetate <=> H2O + Phosphoenolpyruvate + CO2 (R00345, EC 4.1.1.31). Catalysed by phosphoenolpyruvate carboxylase: BL01_06665.
4. Oxaloacetate <=> (S)-Malate. Reaction R00342 (BL01_17455), as in step 8 of reaction sequence 2.
5. (S)-Malate <=> Fumarate. Reaction R01082 (BL01_12775, BL01_04420), as in step 7 of reaction sequence 2.
6. Fumarate <=> Succinate. Reaction R02164 (BL01_05100, sdhB, BL01_05110, BL01_05105), as in step 6 of reaction sequence 2.
7. Succinate <=> Succinyl-CoA. ATP + Succinate + CoA <=> ADP + Orthophosphate + Succinyl-CoA (R00405, EC 6.2.1.5). Catalysed by succinyl-CoA synthetase alpha subunit: BL01_05070; succinyl-CoA synthetase beta subunit: sucC (BL01_05075).
8. Succinyl-CoA <=> 2-Oxoglutarate. Reaction R01197. No gene is listed for this step.
9. 2-Oxoglutarate <=> Isocitrate. Isocitrate + NADP+ <=> 2-Oxoglutarate + CO2 + NADPH + H+ (R00267, EC 1.1.1.42). Catalysed by isocitrate dehydrogenase: BL01_06415, BL01_06425.
10. Isocitrate <=> cis-Aconitate. Isocitrate <=> cis-Aconitate + H2O (R01900, EC 4.2.1.3). Catalysed by aconitate hydratase: BL01_16765; aconitate hydratase 2 / 2-methylisocitrate dehydratase: BL01_17285.
11. cis-Aconitate <=> Citrate. Citrate <=> cis-Aconitate + H2O (R01325, EC 4.2.1.3). Catalysed by aconitate hydratase: BL01_16765; aconitate hydratase 2 / 2-methylisocitrate dehydratase: BL01_17285.
12. Citrate <=> (3S)-Citryl-CoA. Reaction R01322. No gene is listed for this step.
13. (3S)-Citryl-CoA <=> Oxaloacetate + Acetyl-CoA. Reaction R00354. No gene is listed for this step.

## Reaction sequence 9
1. Phenylacetic acid <=> Phenylacetyl-CoA. ATP + Phenylacetic acid + CoA <=> AMP + Diphosphate + Phenylacetyl-CoA (R02539, EC 6.2.1.30). Catalysed by phenylacetate-CoA ligase: BL01_18005.
2. Phenylacetyl-CoA <=> 2-(1,2-Epoxy-1,2-dihydrophenyl)acetyl-CoA. Phenylacetyl-CoA + Oxygen + NADPH + H+ <=> 2-(1,2-Epoxy-1,2-dihydrophenyl)acetyl-CoA + H2O + NADP+ (R09838, EC 1.14.13.149). Catalysed by ring-1,2-phenylacetyl-CoA epoxidase subunit PaaA: paaA (BL01_18050); ring-1,2-phenylacetyl-CoA epoxidase subunit PaaB: paaB (BL01_18045); ring-1,2-phenylacetyl-CoA epoxidase subunit PaaC: BL01_18040; ring-1,2-phenylacetyl-CoA epoxidase subunit PaaD: BL01_18035; ring-1,2-phenylacetyl-CoA epoxidase subunit PaaE: BL01_18030.
3. 2-(1,2-Epoxy-1,2-dihydrophenyl)acetyl-CoA <=> 2-Oxepin-2(3H)-ylideneacetyl-CoA (R09837, EC 5.3.3.18). Catalysed by 2-(1,2-epoxy-1,2-dihydrophenyl)acetyl-CoA isomerase: BL01_18020.
4. 2-Oxepin-2(3H)-ylideneacetyl-CoA <=> 3-Oxo-5,6-dehydrosuberyl-CoA semialdehyde. 2-Oxepin-2(3H)-ylideneacetyl-CoA + H2O <=> 3-Oxo-5,6-dehydrosuberyl-CoA semialdehyde (R09836, EC 3.3.2.12). Catalysed by oxepin-CoA hydrolase / 3-oxo-5,6-dehydrosuberyl-CoA semialdehyde dehydrogenase: BL01_18055.
5. 3-Oxo-5,6-dehydrosuberyl-CoA semialdehyde <=> 3-Oxo-5,6-dehydrosuberyl-CoA. 3-Oxo-5,6-dehydrosuberyl-CoA semialdehyde + NADP+ + H2O <=> 3-Oxo-5,6-dehydrosuberyl-CoA + NADPH + H+ (R09820, EC 1.2.1.91). Catalysed by oxepin-CoA hydrolase / 3-oxo-5,6-dehydrosuberyl-CoA semialdehyde dehydrogenase: BL01_18055.
6. 3-Oxo-5,6-dehydrosuberyl-CoA <=> 5-Carboxy-2-pentenoyl-CoA. 3-Oxo-5,6-dehydrosuberyl-CoA + CoA <=> 5-Carboxy-2-pentenoyl-CoA + Acetyl-CoA (R09839, EC 2.3.1.223). Catalysed by 2-(1,2-epoxy-1,2-dihydrophenyl)acetyl-CoA isomerase: BL01_18020.
7. 5-Carboxy-2-pentenoyl-CoA <=> (3S)-3-Hydroxyadipyl-CoA. 5-Carboxy-2-pentenoyl-CoA + H2O <=> (3S)-3-Hydroxyadipyl-CoA (R06942, EC 4.2.1.17). Catalysed by enoyl-CoA hydratase: BL01_01185, BL01_02115, BL01_18025; 3-hydroxyacyl-CoA dehydrogenase / enoyl-CoA hydratase / 3-hydroxybutyryl-CoA epimerase: BL01_10580; 3-hydroxyacyl-CoA dehydrogenase / enoyl-CoA hydratase / 3-hydroxybutyryl-CoA epimerase / enoyl-CoA isomerase: fadB (BL01_03285).
8. (3S)-3-Hydroxyadipyl-CoA <=> 3-Oxoadipyl-CoA. (3S)-3-Hydroxyadipyl-CoA + NAD+ <=> 3-Oxoadipyl-CoA + NADH + H+ (R06941, EC 1.1.1.157, 1.1.1.35). Catalysed by 3-hydroxybutyryl-CoA dehydrogenase: BL01_02105, BL01_18015; 3-hydroxyacyl-CoA dehydrogenase / enoyl-CoA hydratase / 3-hydroxybutyryl-CoA epimerase: BL01_10580; 3-hydroxyacyl-CoA dehydrogenase / enoyl-CoA hydratase / 3-hydroxybutyryl-CoA epimerase / enoyl-CoA isomerase: fadB.
9. 3-Oxoadipyl-CoA <=> Succinyl-CoA. Succinyl-CoA + Acetyl-CoA <=> CoA + 3-Oxoadipyl-CoA (R00829, EC 2.3.1.16, 2.3.1.174). Catalysed by acetyl-CoA acyltransferase: fadA (BL01_03290); 3-oxoadipyl-CoA thiolase: BL01_00595, BL01_00795, BL01_18010.

## Reaction sequence 10 (genes listed for only part of it)
1. beta-D-Glucose 6-phosphate <=> D-Glucono-1,5-lactone 6-phosphate. Reaction R02736 or R10907. No gene is listed for this step.
2. D-Glucono-1,5-lactone 6-phosphate <=> 6-Phospho-D-gluconate. D-Glucono-1,5-lactone 6-phosphate + H2O <=> 6-Phospho-D-gluconate (R02035, EC 3.1.1.31). Catalysed by 6-phosphogluconolactonase: BL01_03445.
3. 6-Phospho-D-gluconate <=> D-Ribulose 5-phosphate. Reaction R01528 or R10221. No gene is listed for this step.
4. D-Ribulose 5-phosphate <=> D-Xylulose 5-phosphate. Reaction R01529 (BL01_11030), as in step 4 of reaction sequence 3.
5. From the product of step 3: D-Ribulose 5-phosphate <=> D-Ribose 5-phosphate. Reaction R01056 (BL01_00470), as in step 5 of reaction sequence 3.
6. D-Ribose 5-phosphate + D-Xylulose 5-phosphate <=> Sedoheptulose 7-phosphate + D-Glyceraldehyde 3-phosphate. Reaction R01641 (BL01_11560, BL01_11565, BL01_18230), as in step 3 of reaction sequence 3.
7. Sedoheptulose 7-phosphate + D-Glyceraldehyde 3-phosphate <=> D-Erythrose 4-phosphate + D-Fructose 6-phosphate. Reaction R08575 (BL01_14375), as in step 2 of reaction sequence 3.
8. D-Erythrose 4-phosphate + D-Xylulose 5-phosphate <=> D-Fructose 6-phosphate + D-Glyceraldehyde 3-phosphate. Reaction R01067 (BL01_11560, BL01_11565, BL01_18230), as in step 1 of reaction sequence 3.
9. D-Fructose 6-phosphate <=> alpha-D-Glucose 6-phosphate. alpha-D-Glucose 6-phosphate <=> D-Fructose 6-phosphate (R13199, EC 5.3.1.9). Catalysed by glucose-6-phosphate isomerase: BL01_01380.
10. alpha-D-Glucose 6-phosphate <=> beta-D-Glucose 6-phosphate (R02739, EC 5.3.1.9). Catalysed by glucose-6-phosphate isomerase: BL01_01380.

## Reaction sequence 11 (genes listed for only part of it)
1. L-Aspartate <=> 4-Phospho-L-aspartate. ATP + L-Aspartate <=> ADP + 4-Phospho-L-aspartate (R00480, EC 2.7.2.4). Catalysed by aspartate kinase: BL01_15565.
2. 4-Phospho-L-aspartate <=> L-Aspartate 4-semialdehyde. L-Aspartate 4-semialdehyde + Orthophosphate + NADP+ <=> 4-Phospho-L-aspartate + NADPH + H+ (R02291, EC 1.2.1.11). Catalysed by aspartate-semialdehyde dehydrogenase: BL01_13045.
3. L-Aspartate 4-semialdehyde <=> L-2,4-Diaminobutanoate. L-Glutamate + L-Aspartate 4-semialdehyde <=> 2-Oxoglutarate + L-2,4-Diaminobutanoate (R06977, EC 2.6.1.76). Catalysed by diaminobutyrate-2-oxoglutarate transaminase: BL01_06545.
4. L-2,4-Diaminobutanoate <=> N(gamma)-Acetyldiaminobutyrate. Reaction R06978. No gene is listed for this step.
5. N(gamma)-Acetyldiaminobutyrate <=> Ectoine. Reaction R06979. No gene is listed for this step.

## Reaction sequence 12 (genes listed for only part of it)
1. beta-D-Glucose 6-phosphate <=> D-Glucono-1,5-lactone 6-phosphate. Reaction R02736. No gene is listed for this step.
2. D-Glucono-1,5-lactone 6-phosphate <=> 6-Phospho-D-gluconate. Reaction R02035 (BL01_03445), as in step 2 of reaction sequence 10.
3. 6-Phospho-D-gluconate <=> 2-Dehydro-3-deoxy-6-phospho-D-gluconate. 6-Phospho-D-gluconate <=> 2-Dehydro-3-deoxy-6-phospho-D-gluconate + H2O (R02036, EC 4.2.1.12). Catalysed by phosphogluconate dehydratase: BL01_17100.
4. 2-Dehydro-3-deoxy-6-phospho-D-gluconate <=> D-Glyceraldehyde 3-phosphate + Pyruvate (R05605, EC 4.1.2.14). Catalysed by 2-dehydro-3-deoxyphosphogluconate aldolase / (4S)-4-hydroxy-2-oxoglutarate aldolase: BL01_17095.

## Reaction sequence 13 (genes listed for only part of it)
1. Sulfate <=> Adenylyl sulfate. ATP + Sulfate <=> Diphosphate + Adenylyl sulfate (R00529, EC 2.7.7.4). Catalysed by sulfate adenylyltransferase subunit 1: cysN (BL01_14315); sulfate adenylyltransferase subunit 2: BL01_14320.
2. Adenylyl sulfate <=> 3'-Phosphoadenylyl sulfate. Reaction R00509. No gene is listed for this step.
3. 3'-Phosphoadenylyl sulfate <=> Sulfite. Thioredoxin + 3'-Phosphoadenylyl sulfate <=> Thioredoxin disulfide + Sulfite + Adenosine 3',5'-bisphosphate (R02021, EC 1.8.4.8). Catalysed by phosphoadenosine phosphosulfate reductase: BL01_05450.
4. Sulfite <=> Hydrogen sulfide. Hydrogen sulfide + 3 NADP+ + 3 H2O <=> Sulfite + 3 NADPH + 3 H+ (R00858, EC 1.8.1.2). Catalysed by sulfite reductase (NADPH) flavoprotein alpha-component: BL01_13995; sulfite reductase (NADPH) hemoprotein beta-component: BL01_10550.

## Reaction sequence 14
1. Nitrate <=> Nitrite. Nitrite + Acceptor + H2O <=> Nitrate + Reduced acceptor (R00798, EC 1.7.99.-). Catalysed by assimilatory nitrate reductase catalytic subunit: BL01_04500.
2. Nitrite <=> Ammonia. Ammonia + 3 NAD+ + 2 H2O <=> Nitrite + 3 NADH + 3 H+ (R00787, EC 1.7.1.15, 1.7.1.4). Catalysed by nitrite reductase (NADH) large subunit: BL01_04510; nitrite reductase [NAD(P)H] large subunit: BL01_04505. Alternatively: Ammonia + 3 NADP+ + 2 H2O <=> Nitrite + 3 NADPH + 3 H+ (R00789, EC 1.7.1.4). Catalysed by nitrite reductase [NAD(P)H] large subunit: BL01_04505.

## Reaction sequence 15 (genes listed for only part of it)
1. S,S-Dimethyl-beta-propiothetin <=> 3-(Methylthio)propanoate. Reaction R10333. No gene is listed for this step.
2. 3-(Methylthio)propanoate <=> 3-(Methylthio)propanoyl-CoA. ATP + 3-(Methylthio)propanoate + CoA <=> AMP + Diphosphate + 3-(Methylthio)propanoyl-CoA (R10820, EC 6.2.1.44). Catalysed by 3-(methylthio)propionyl---CoA ligase: BL01_16120, BL01_16605.
3. 3-(Methylthio)propanoyl-CoA <=> 3-(Methylthio)acryloyl-CoA. 3-(Methylthio)propanoyl-CoA + Acceptor <=> 3-(Methylthio)acryloyl-CoA + Reduced acceptor (R11130, EC 1.3.99.41). Catalysed by 3-(methylsulfanyl)propanoyl-CoA dehydrogenase: BL01_03930, BL01_10735, BL01_10740.
4. 3-(Methylthio)acryloyl-CoA <=> Methanethiol + Acetaldehyde. Reaction R10936. No gene is listed for this step.

## Further reactions
  Acetyl-CoA <=> Malonyl-CoA. ATP + Acetyl-CoA + HCO3- <=> ADP + Orthophosphate + Malonyl-CoA (R00742, EC 6.4.1.2). Catalysed by acetyl-CoA carboxylase, biotin carboxylase subunit: BL01_04545; acetyl-CoA carboxylase carboxyl transferase subunit alpha: BL01_16515; acetyl-CoA carboxylase carboxyl transferase subunit beta: BL01_10650; acetyl-CoA carboxylase biotin carboxyl carrier protein: BL01_04540; acetyl-CoA/propionyl-CoA/long-chain acyl-CoA carboxylase, biotin carboxylase, biotin carboxyl carrier protein: BL01_13390.
  3-Hydroxypropionyl-CoA <=> Propenoyl-CoA. 3-Hydroxypropionyl-CoA <=> Propenoyl-CoA + H2O (R03045, EC 4.2.1.17). Catalysed by enoyl-CoA hydratase: BL01_01185, BL01_02115, BL01_18025; 3-hydroxyacyl-CoA dehydrogenase / enoyl-CoA hydratase / 3-hydroxybutyryl-CoA epimerase: BL01_10580; 3-hydroxyacyl-CoA dehydrogenase / enoyl-CoA hydratase / 3-hydroxybutyryl-CoA epimerase / enoyl-CoA isomerase: fadB.
  Propanoyl-CoA <=> (S)-Methylmalonyl-CoA. ATP + Propanoyl-CoA + HCO3- <=> ADP + Orthophosphate + (S)-Methylmalonyl-CoA (R01859, EC 6.4.1.3). Catalysed by acetyl-CoA/propionyl-CoA/long-chain acyl-CoA carboxylase, biotin carboxylase, biotin carboxyl carrier protein: BL01_13390.
  Crotonoyl-CoA <=> (S)-3-Hydroxybutanoyl-CoA. (S)-3-Hydroxybutanoyl-CoA <=> Crotonoyl-CoA + H2O (R03026, EC 4.2.1.17). Catalysed by enoyl-CoA hydratase: BL01_01185, BL01_02115, BL01_18025; 3-hydroxyacyl-CoA dehydrogenase / enoyl-CoA hydratase / 3-hydroxybutyryl-CoA epimerase: BL01_10580; 3-hydroxyacyl-CoA dehydrogenase / enoyl-CoA hydratase / 3-hydroxybutyryl-CoA epimerase / enoyl-CoA isomerase: fadB.
  (S)-3-Hydroxybutanoyl-CoA <=> Acetoacetyl-CoA. (S)-3-Hydroxybutanoyl-CoA + NAD+ <=> Acetoacetyl-CoA + NADH + H+ (R01975, EC 1.1.1.35). Catalysed by 3-hydroxyacyl-CoA dehydrogenase / enoyl-CoA hydratase / 3-hydroxybutyryl-CoA epimerase: BL01_10580; 3-hydroxyacyl-CoA dehydrogenase / enoyl-CoA hydratase / 3-hydroxybutyryl-CoA epimerase / enoyl-CoA isomerase: fadB.
  Acetoacetyl-CoA <=> Acetyl-CoA. 2 Acetyl-CoA <=> CoA + Acetoacetyl-CoA (R00238, EC 2.3.1.16, 2.3.1.9). Catalysed by acetyl-CoA C-acetyltransferase: BL01_08055, BL01_10530, BL01_10575, BL01_14360; acetyl-CoA acyltransferase: fadA.
  Oxaloacetate + Acetyl-CoA <=> Citrate. Citrate + CoA <=> Acetyl-CoA + H2O + Oxaloacetate (R00351, EC 2.3.3.1, 2.3.3.5). Catalysed by citrate synthase: gltA (BL01_05115); 2-methylcitrate synthase: BL01_01330.
  Isocitrate <=> Oxalosuccinate. Isocitrate + NADP+ <=> Oxalosuccinate + NADPH + H+ (R01899, EC 1.1.1.42). Catalysed by isocitrate dehydrogenase: BL01_06415, BL01_06425.
  Oxalosuccinate <=> 2-Oxoglutarate. Oxalosuccinate <=> 2-Oxoglutarate + CO2 (R00268, EC 1.1.1.42). Catalysed by isocitrate dehydrogenase: BL01_06415, BL01_06425.
  2-Oxoglutarate <=> L-Glutamate. L-Glutamate + NADP+ + H2O <=> 2-Oxoglutarate + Ammonia + NADPH + H+ (R00248, EC 1.4.1.13, 1.4.1.3, 1.4.1.4). Catalysed by glutamate dehydrogenase (NAD(P)+): BL01_04045; glutamate dehydrogenase (NADP+): BL01_14180; glutamate synthase (NADPH) large chain: gltB (BL01_10210); glutamate synthase (NADPH) small chain: BL01_10215.
  5-Oxopentanoate <=> Glutarate. 5-Oxopentanoate + NAD+ + H2O <=> Glutarate + NADH + H+ (R02401, EC 1.2.1.20). Catalysed by succinate-semialdehyde dehydrogenase / glutarate-semialdehyde dehydrogenase: gabD (BL01_01990), gabD (BL01_07965), gabD (BL01_09715).
  Glutarate <=> Glutaryl-CoA. Glutarate + Succinyl-CoA <=> Glutaryl-CoA + Succinate (R13035, EC 2.8.3.-). Catalysed by glutaryl-CoA transferase: BL01_02065, BL01_11125.
  Glutaryl-CoA <=> Crotonoyl-CoA. Glutaryl-CoA + Electron-transferring flavoprotein <=> Crotonoyl-CoA + Reduced electron-transferring flavoprotein + CO2 (R02488, EC 1.3.8.6). Catalysed by glutaryl-CoA dehydrogenase: BL01_11115.
  Glycine <=> L-Serine. 5,10-Methylenetetrahydrofolate + Glycine + H2O <=> Tetrahydrofolate + L-Serine (R00945, EC 2.1.2.1). Catalysed by glycine hydroxymethyltransferase: glyA (BL01_09015).
  Hydroxypyruvate <=> D-Glycerate. D-Glycerate + NAD+ <=> Hydroxypyruvate + NADH + H+ (R01388, EC 1.1.1.81). Catalysed by glyoxylate/hydroxypyruvate/2-ketogluconate reductase: BL01_09305.
  D-Glycerate <=> 2-Phospho-D-glycerate. D-Glycerate + ATP <=> 2-Phospho-D-glycerate + ADP (R08572, EC 2.7.1.165). Catalysed by glycerate 2-kinase: BL01_05780.
  2-Phospho-D-glycerate <=> Phosphoenolpyruvate. 2-Phospho-D-glycerate <=> Phosphoenolpyruvate + H2O (R00658, EC 4.2.1.11). Catalysed by enolase 1/2/3: eno (BL01_00565).
  trans-Cinnamate <=> cis-3-(3-Carboxyethenyl)-3,5-cyclohexadiene-1,2-diol. trans-Cinnamate + Oxygen + NADH + H+ <=> cis-3-(3-Carboxyethenyl)-3,5-cyclohexadiene-1,2-diol + NAD+ (R06783, EC 1.14.12.19). Catalysed by 3-phenylpropionate/trans-cinnamate dioxygenase ferredoxin reductase component: BL01_11460.
  Acetate <=> Acetyl-CoA. ATP + Acetate + CoA <=> AMP + Diphosphate + Acetyl-CoA (R00235, EC 6.2.1.1). Catalysed by acetyl-CoA synthetase: BL01_01195, BL01_07370, BL01_17195.
  10-Formyltetrahydrofolate <=> 5,10-Methenyltetrahydrofolate. 5,10-Methenyltetrahydrofolate + H2O <=> 10-Formyltetrahydrofolate + H+ (R01655, EC 3.5.4.9). Catalysed by methylenetetrahydrofolate dehydrogenase (NADP+) / methenyltetrahydrofolate cyclohydrolase: BL01_05615.
  5,10-Methenyltetrahydrofolate <=> 5,10-Methylenetetrahydrofolate. 5,10-Methylenetetrahydrofolate + NADP+ <=> 5,10-Methenyltetrahydrofolate + NADPH (R01220, EC 1.5.1.5). Catalysed by methylenetetrahydrofolate dehydrogenase (NADP+) / methenyltetrahydrofolate cyclohydrolase: BL01_05615.
  5,10-Methylenetetrahydrofolate <=> 5-Methyltetrahydrofolate. 5-Methyltetrahydrofolate + NAD+ <=> 5,10-Methylenetetrahydrofolate + NADH + H+ (R07168, EC 1.5.1.54). Catalysed by methylenetetrahydrofolate reductase (NADH): BL01_08860, BL01_15985.
  (2R)-3-Sulfolactate <=> 3-Sulfopyruvate. (2R)-3-Sulfolactate + NAD+ <=> 3-Sulfopyruvate + NADH + H+ (R07136, EC 1.1.1.37). Catalysed by malate dehydrogenase: BL01_17455.
  5-Carboxymethyl-2-hydroxymuconate <=> 5-Carboxy-2-oxohept-3-enedioate (R04379, EC 5.3.3.10). Catalysed by 5-carboxymethyl-2-hydroxymuconate isomerase: BL01_16410.
  3-Oxopropanoate <=> Acetyl-CoA. 3-Oxopropanoate + CoA + NAD+ <=> Acetyl-CoA + CO2 + NADH + H+ (R00705, EC 1.2.1.18, 1.2.1.27). Catalysed by malonate-semialdehyde dehydrogenase (acetylating) / methylmalonate-semialdehyde dehydrogenase: BL01_01205, BL01_04885, BL01_09380.
  3-Oxopropanoate <=> Acetyl-CoA. 3-Oxopropanoate + CoA + NADP+ <=> Acetyl-CoA + CO2 + NADPH + H+ (R00706, EC 1.2.1.18). Catalysed by malonate-semialdehyde dehydrogenase (acetylating) / methylmalonate-semialdehyde dehydrogenase: BL01_01205, BL01_04885, BL01_09380.
  (S)-Malate <=> Pyruvate + CO2. (S)-Malate + NADP+ <=> Pyruvate + CO2 + NADPH + H+ (R00216, EC 1.1.1.40). Catalysed by malate dehydrogenase (oxaloacetate-decarboxylating)(NADP+): BL01_08845.
  Acetaldehyde <=> Acetate. Acetaldehyde + NAD+ + H2O <=> Acetate + NADH + H+ (R00710, EC 1.2.1.3). Catalysed by aldehyde dehydrogenase (NAD+): BL01_04855.
  Acetaldehyde <=> Acetate. Acetaldehyde + NADP+ + H2O <=> Acetate + NADPH + H+ (R00711, EC 1.2.1.-). Catalysed by aldehyde dehydrogenase: BL01_16435.
  Glycolate <=> Glyoxylate. Glycolate + NADP+ <=> Glyoxylate + NADPH + H+ (R00465, EC 1.1.1.79). Catalysed by glyoxylate/hydroxypyruvate/2-ketogluconate reductase: BL01_09305.
  Succinate <=> Succinyl-CoA. Succinyl-CoA + Acetate <=> Acetyl-CoA + Succinate (R10343, EC 2.8.3.18). Catalysed by succinyl-CoA:acetate CoA-transferase: BL01_09965.
  Fumarate + Acetoacetate <=> 4-Fumarylacetoacetate. Acetoacetate + Fumarate <=> 4-Fumarylacetoacetate + H2O (R01364, EC 3.7.1.2). Catalysed by fumarylacetoacetase: BL01_06860.
  (S)-Malate <=> Glyoxylate. (S)-Malate + CoA <=> Acetyl-CoA + H2O + Glyoxylate (R00472, EC 2.3.3.9). Catalysed by malate synthase: BL01_12215.
  Phosphonoacetaldehyde <=> Acetaldehyde. Phosphonoacetaldehyde + H2O <=> Acetaldehyde + Orthophosphate (R00747, EC 3.11.1.1). Catalysed by phosphonoacetaldehyde hydrolase: BL01_02050.
  Pyruvate <=> Acetyl-CoA. Pyruvate + CoA + NAD+ <=> Acetyl-CoA + CO2 + NADH + H+ (R00209, EC 1.2.1.104). Catalysed by pyruvate dehydrogenase E1 component: aceE (BL01_07275); dihydrolipoyl dehydrogenase: BL01_05080, BL01_08200, BL01_10975; pyruvate dehydrogenase E2 component (dihydrolipoyllysine-residue acetyltransferase): BL01_07280, BL01_08205.
  Succinate semialdehyde <=> Succinate. Succinate semialdehyde + NAD+ + H2O <=> Succinate + NADH + H+ (R00713, EC 1.2.1.16). Catalysed by succinate-semialdehyde dehydrogenase / glutarate-semialdehyde dehydrogenase: gabD.
  Succinate semialdehyde <=> Succinate. Succinate semialdehyde + NADP+ + H2O <=> Succinate + NADPH + H+ (R00714, EC 1.2.1.16, 1.2.1.79). Catalysed by succinate-semialdehyde dehydrogenase / glutarate-semialdehyde dehydrogenase: gabD.
  (S)-3-Hydroxybutanoyl-CoA <=> Acetoacetyl-CoA. (S)-3-Hydroxybutanoyl-CoA + NADP+ <=> Acetoacetyl-CoA + NADPH + H+ (R01976, EC 1.1.1.157). Catalysed by 3-hydroxybutyryl-CoA dehydrogenase: BL01_02105, BL01_18015.
  4-Methylcatechol <=> 3-Methyl-cis,cis-hexadienedioate. 4-Methylcatechol + Oxygen <=> 3-Methyl-cis,cis-hexadienedioate (R05299, EC 1.13.11.1). Catalysed by catechol 1,2-dioxygenase: BL01_00810.
  3-Methyl-cis,cis-hexadienedioate <=> 3-Methylmuconolactone (R09229, EC 5.5.1.1). Catalysed by muconate cycloisomerase: BL01_00820.
  Oxaloacetate <=> Phosphoenolpyruvate. GTP + Oxaloacetate <=> GDP + Phosphoenolpyruvate + CO2 (R00431, EC 4.1.1.32). Catalysed by phosphoenolpyruvate carboxykinase (GTP): BL01_05645.
  Oxaloacetate <=> Phosphoenolpyruvate. ITP + Oxaloacetate <=> IDP + Phosphoenolpyruvate + CO2 (R00726, EC 4.1.1.32). Catalysed by phosphoenolpyruvate carboxykinase (GTP): BL01_05645.
  Adipyl-CoA <=> 5-Carboxy-2-pentenoyl-CoA. Adipyl-CoA + FAD <=> 5-Carboxy-2-pentenoyl-CoA + FADH2 (R06943, EC 1.3.99.-). Catalysed by acyl-CoA dehydrogenase: BL01_02060, BL01_02120.
  L-Glutamate <=> L-Glutamine. 2 L-Glutamate + NADP+ <=> L-Glutamine + 2-Oxoglutarate + NADPH + H+ (R00114, EC 1.4.1.13). Catalysed by glutamate synthase (NADPH) large chain: gltB; glutamate synthase (NADPH) small chain: BL01_10215.
  L-Glutamate <=> 2-Oxoglutarate. L-Glutamate + NAD+ + H2O <=> 2-Oxoglutarate + Ammonia + NADH + H+ (R00243, EC 1.4.1.3). Catalysed by glutamate dehydrogenase (NAD(P)+): BL01_04045.
  2-Oxoglutarate <=> Succinyl-CoA. 2-Oxoglutarate + CoA + NAD+ <=> Succinyl-CoA + CO2 + NADH + H+ (R08549, EC 1.2.1.105). Catalysed by 2-oxoglutarate dehydrogenase E1 component: BL01_05090; dihydrolipoyl dehydrogenase: BL01_05080, BL01_08200, BL01_10975; 2-oxoglutarate dehydrogenase E2 component (dihydrolipoamide succinyltransferase): BL01_05085.
  4-Aminobutanoate <=> Succinate semialdehyde. 4-Aminobutanoate + 2-Oxoglutarate <=> Succinate semialdehyde + L-Glutamate (R01648, EC 2.6.1.19). Catalysed by 4-aminobutyrate aminotransferase: BL01_09710.
  L-Glutamate <=> L-Glutamyl-tRNA(Glu). tRNA(Glu) + L-Glutamate + ATP <=> L-Glutamyl-tRNA(Glu) + Diphosphate + AMP (R05578, EC 6.1.1.17). Catalysed by glutamyl-tRNA synthetase: BL01_10110.
  L-Glutamyl-tRNA(Glu) <=> (S)-4-Amino-5-oxopentanoate. L-Glutamyl-tRNA(Glu) + NADPH + H+ <=> (S)-4-Amino-5-oxopentanoate + tRNA(Glu) + NADP+ (R04109, EC 1.2.1.70). Catalysed by glutamyl-tRNA reductase: BL01_07885.
  (S)-4-Amino-5-oxopentanoate <=> 5-Aminolevulinate. 5-Aminolevulinate <=> (S)-4-Amino-5-oxopentanoate (R02272, EC 5.4.3.8). Catalysed by glutamate-1-semialdehyde 2,1-aminomutase: BL01_06490.
  5-Aminolevulinate <=> Porphobilinogen. 2 5-Aminolevulinate <=> Porphobilinogen + 2 H2O (R00036, EC 4.2.1.24). Catalysed by porphobilinogen synthase: BL01_11855.

This pathway is Microbial metabolism in diverse environments - Acinetobacter baumannii AC29.
KEGG pathway abw01120
Class: Pathway map
